KBase model GCF_001483385.1: Cysteine and methionine metabolism
Organism: Tenacibaculum dicentrarchi
11 reactions and 9 genes.
The model file names no subsystems; reactions are grouped by the subsystem or pathway that their identifiers have in BiGG, VMH, KEGG or MetaCyc, so a group may be only a fragment of its pathway.

reaction | equation | compartment | EC | gene rule | PMID
rxn00423_c0: acetyl-CoA:L-serine O-acetyltransferase | Acetyl-CoA + L-Serine => CoA + O-Acetyl-L-serine | cytosol | 2.3.1.30 | AUW17_RS05605 | -
rxn00649_c0: O3-acetyl-L-serine:hydrogen-sulfide 2-amino-2-carboxyethyltransferase | H2S + O-Acetyl-L-serine => Acetate + L-Cysteine | cytosol | 2.5.1.47, 2.5.1.65 | AUW17_RS05610 | -
rxn05957_c0: O4-succinyl-L-homoserine:hydrogen sulfide S-(3-amino-3-carboxypropyl)transferase | H2S + O-Succinyl-L-homoserine => Succinate + Homocysteine | cytosol | 2.5.1.-, 2.5.1.48 | AUW17_RS05545 | -
rxn00693_c0: 5-Methyltetrahydrofolate:L-homocysteine S-methyltransferase | Homocysteine + 5-Methyltetrahydrofolate <=> L-Methionine + Tetrahydrofolate | cytosol | 2.1.1.13 | AUW17_RS05620 and AUW17_RS05615 | -
rxn00126_c0: ATP:L-methionine S-adenosyltransferase | H2O + ATP + L-Methionine => Phosphate + PPi + S-Adenosyl-L-methionine + H+ | cytosol | 2.5.1.6 | AUW17_RS10535 | -
rxn00127_c0: S-adenosyl-L-methionine carboxy-lyase [(5-deoxy-5-adenosyl)(3-aminopropyl)methylsulfonium-forming] | S-Adenosyl-L-methionine + H+ => CO2 + S-Adenosylmethioninamine | cytosol | 4.1.1.50 | - | -
rxn01406_c0: S-Adenosylmethioninamine:putrescine 3-aminopropyltransferase | Putrescine + S-Adenosylmethioninamine => H+ + 5-Methylthioadenosine + Spermidine | cytosol | 2.5.1.16 | AUW17_RS09240 | -
rxn06077_c0: L-methionine:oxidized-thioredoxin S-oxidoreductase | H2O + L-Methionine + trdox <=> L-Methionine S-oxide + trdrd | cytosol | 1.8.4.13, 1.8.4.14 | AUW17_RS01875 | -
rxn06078_c0: O-acetyl-L-homoserine acetate-lyase (L-homocysteine forming) | H2S2O3 + O-Acetyl-L-homoserine + trdrd => Acetate + H+ + Sulfite + Homocysteine + trdox | cytosol | - | AUW17_RS05545 | -
rxn00141_c0: S-Adenosyl-L-homocysteine hydrolase | H2O + S-Adenosyl-homocysteine <=> Homocysteine + Adenosine | cytosol | 3.3.1.1 | AUW17_RS11525 | -
rxn00952_c0: O-acetyl-L-homoserine:hydrogen sulfide S-(3-amino-3-carboxypropyl)transferase | H2S + O-Acetyl-L-homoserine => Acetate + Homocysteine | cytosol | 2.5.1.49, 4.2.99.10 | AUW17_RS05545 | -